EL (cumbof/muODE): fluoroacetate and fluorothreonine biosynthesis
Organism: an organism or community that the file does not name
12 reactions and 2 genes.

1. Adenosine:phosphate alpha-D-ribosyltransferase, EC 2.4.2.1
   Phosphate + Adenosine <-> Adenine + Ribose 1-phosphate  (cytosol)
   Genes: CP001726_1_1885
   KEGG R01561; MetaNetX MNXR103343

2. Deoxyadenosine:orthophosphate ribosyltransferase, EC 2.4.2.1
   Phosphate + Deoxyadenosine <-> Adenine + deoxyribose-1-phosphate  (cytosol)
   Genes: CP001726_1_1885
   KEGG R02557; MetaNetX MNXR103344

3. Deoxyguanosine:orthophosphate ribosyltransferase, EC 2.4.2.1
   Phosphate + Deoxyguanosine <-> Guanine + deoxyribose-1-phosphate  (cytosol)
   Genes: CP001726_1_1885
   KEGG R01969; MetaNetX MNXR103346

4. guanosine:phosphate alpha-D-ribosyltransferase, EC 2.4.2.1
   Phosphate + Guanosine <-> Guanine + Ribose 1-phosphate  (cytosol)
   Genes: CP001726_1_1885
   KEGG R02147; MetaNetX MNXR103345

5. inosine:phosphate alpha-D-ribosyltransferase, EC 2.4.2.1
   Phosphate + Inosine <-> HYXN + Ribose 1-phosphate  (cytosol)
   Genes: CP001726_1_1885
   KEGG R01863; MetaNetX MNXR103347

6. Deoxyinosine:orthophosphate ribosyltransferase, EC 2.4.2.1
   Phosphate + Deoxyinosine <-> HYXN + deoxyribose-1-phosphate  (cytosol)
   Genes: CP001726_1_1885
   KEGG R02748; MetaNetX MNXR103348

7. deoxyuridine:orthophosphate 2-deoxy-D-ribosyltransferase, EC 2.4.2.1
   Phosphate + Deoxyuridine <-> Uracil + deoxyribose-1-phosphate  (cytosol)
   Genes: CP001726_1_1885
   KEGG R02484; MetaNetX MNXR97818

8. purine-nucleoside:phosphate ribosyltransferase, EC 2.4.2.1
   Phosphate + Nebularine <-> Ribose 1-phosphate + Purine  (cytosol)
   Genes: CP001726_1_1885
   KEGG R08368; MetaNetX MNXR103350

9. N-Ribosylnicotinamide:orthophosphate ribosyltransferase, EC 2.4.2.1
   Phosphate + N-Ribosylnicotinamide -> H+ + Ribose 1-phosphate + Nicotinamide  (cytosol)
   Genes: CP001726_1_1885
   KEGG R02294; MetaNetX MNXR103048

10. Nicotinate D-ribonucleoside:orthophosphate ribosyltransferase, EC 2.4.2.1
   Phosphate + Nicotinate D-ribonucleoside -> H+ + Ribose 1-phosphate + Niacin  (cytosol)
   Genes: CP001726_1_1885
   KEGG R02295; MetaNetX MNXR102011

11. Xanthosine:orthophosphate ribosyltransferase, EC 2.4.2.1
   Phosphate + Xanthosine -> Ribose 1-phosphate + XAN  (cytosol)
   Genes: CP001726_1_1885
   KEGG R02297; MetaNetX MNXR103349

12. fluoroacetaldehyde:NAD+ oxidoreductase, EC 1.2.1.69
   H2O + NAD + Fluoroacetaldehyde <-> 2 H+ + NADH + HFA  (cytosol)
   Genes: CP001726_1_1834
   KEGG R07156; MetaNetX MNXR110855